Pathway: Nitrotoluene degradation - Rhodococcoides fascians PBTS 2
KEGG pathway rhs00633
Organism: Rhodococcoides fascians PBTS 2 (Prokaryotes > Bacteria > Actinomycetota > Rhodococcoides)
Genes are placed on KEGG's reference pathway by orthology. The organism may not use every step.
Class: Metabolism > Xenobiotics biodegradation and metabolism

[Reactions]
* Trinitrotoluene => 4-Hydroxylamino-2,6-dinitrotoluene. Trinitrotoluene + 2 NADPH + 2 H+ <=> 4-Hydroxylamino-2,6-dinitrotoluene + 2 NADP+ + H2O (R08014, EC 1.-.-.-). Catalysed by N-ethylmaleimide reductase: nemA (A3Q41_02469).
* Trinitrotoluene => 4-Hydroxylamino-2,6-dinitrotoluene. Trinitrotoluene + 2 NADH + 2 H+ <=> 4-Hydroxylamino-2,6-dinitrotoluene + 2 NAD+ + H2O (R08017, EC 1.-.-.-). Catalysed by N-ethylmaleimide reductase: nemA.
* Trinitrotoluene => 2-Hydroxylamino-4,6-dinitrotoluene. Trinitrotoluene + 2 NADH + 2 H+ <=> 2-Hydroxylamino-4,6-dinitrotoluene + 2 NAD+ + H2O (R08042, EC 1.-.-.-). Catalysed by N-ethylmaleimide reductase: nemA.
